1114 (emmaatlls/git_repository_emma): Glycine and Serine Metabolism
Organism: an organism or community that the file does not name
8 reactions and 12 genes.
The model file names no subsystems; reactions are grouped by the subsystem or pathway that their identifiers have in BiGG, VMH, KEGG or MetaCyc, so a group may be only a fragment of its pathway.

- Nicotinamide adenine dinucleotide phosphate + D-Serine ⇌ 2-Aminomalonate semialdehyde + H+ + Nicotinamide adenine dinucleotide phosphate - reduced in the cytosol. D-serine dehydrogenase, encoded by OCMEHE_02151.
- Nicotinamide adenine dinucleotide phosphate + L-Serine ⇌ 2-Aminomalonate semialdehyde + H+ + Nicotinamide adenine dinucleotide phosphate - reduced in the cytosol. L-serine dehydrogenase (EC 1.1.1.276), encoded by OCMEHE_00041 or OCMEHE_02151.
- 3-Phospho-D-glycerate + Nicotinamide adenine dinucleotide → 3-Phosphohydroxypyruvate + H+ + Nicotinamide adenine dinucleotide - reduced in the cytosol. Phosphoglycerate dehydrogenase (EC 1.1.1.95), encoded by OCMEHE_00378 or OCMEHE_01295 or OCMEHE_01879 or OCMEHE_02392.
- 3-Phosphohydroxypyruvate + L-Glutamate → 2-Oxoglutarate + O-Phospho-L-serine in the cytosol. Phosphoserine transaminase (EC 2.6.1.52), encoded by OCMEHE_01627.
- H2O + O-Phospho-L-serine → Phosphate + L-Serine in the cytosol. Phosphoserine phosphatase (L-serine) (EC 3.1.3.3), encoded by OCMEHE_02736 or (OCMEHE_00709 and OCMEHE_01043 and OCMEHE_02736).
- L-Serine + 5,6,7,8-Tetrahydrofolate ⇌ Glycine + H2O + 5,10-Methylenetetrahydrofolate in the cytosol. Glycine hydroxymethyltransferase, reversible (EC 2.1.2.1), encoded by OCMEHE_01503.
- Acetyl-CoA + Glycine ⇌ L-2-Amino-3-oxobutanoate + Coenzyme A in the cytosol. Glycine C-acetyltransferase (EC 2.3.1.29, 2.3.1.37), no gene assigned.
- L-Serine → Ammonium + Pyruvate in the cytosol. L-serine deaminase (EC 4.3.1.15, 4.3.1.17, 4.3.1.19), encoded by OCMEHE_00256.

Genes: OCMEHE_02151, OCMEHE_01503, OCMEHE_00041, OCMEHE_00378, OCMEHE_01295, OCMEHE_01879, OCMEHE_02392, OCMEHE_01627, OCMEHE_02736, OCMEHE_00709, OCMEHE_01043, OCMEHE_00256